Path2Models BMID000000142737: Phenylalanine, tyrosine and tryptophan biosynthesis
Organism: Corynebacterium pseudotuberculosis 1/06-A
29 reactions and 21 genes.
The model assigns no subsystems; reactions are grouped by the KEGG pathway of their KEGG reaction, so a group may be only a fragment of its pathway. Arrows are two-way because the pipeline did not curate directions.

- H2O + D-glyceraldehyde 3-phosphate + L-tryptophan zwitterion ⇌ L-serine + (1S,2R)-1-C-(indol-3-yl)glycerol 3-phosphate(2-) in the intracellular. L-serine hydro-lyase [adding 1-C-(indol-3-yl)glycerol 3-phosphate; L-tryptophan and glyceraldehyde-3-phosphate-forming] (EC 4.2.1.20), encoded by Cp106_2043 or Cp106_2044.
- indole + D-glyceraldehyde 3-phosphate ⇌ (1S,2R)-1-C-(indol-3-yl)glycerol 3-phosphate(2-) in the intracellular. (1S,2R)-1-C-(indol-3-yl)glycerol 3-phosphate D-glyceraldehyde-3-phosphate-lyase (EC 4.1.2.8, 4.2.1.20), encoded by Cp106_2044.
- H(+) + 1-(2-carboxylatophenylamino)-1-deoxy-D-ribulose 5-phosphate(3-) ⇌ CO(2) + H2O + (1S,2R)-1-C-(indol-3-yl)glycerol 3-phosphate(2-) in the intracellular. 1-(2-Carboxyphenylamino)-1-deoxy-D-ribulose-5-phosphate carboxy-lyase(cyclizing) (EC 4.1.1.48), encoded by Cp106_1330 or Cp106_2042.
- H(+) + prephenate ⇌ CO(2) + H2O + keto-phenylpyruvate in the intracellular. prephenate hydro-lyase (decarboxylating; phenylpyruvate-forming) (EC 1.3.1.12, 4.2.1.51, 4.2.1.91), encoded by Cp106_1936.
- H(+) + L-arogenate(1-) ⇌ CO(2) + H2O + L-phenylalanine in the intracellular. L-arogenate hydro-lyase (decarboxylating; L-phenylalanine-forming) (EC 4.2.1.51, 4.2.1.91), encoded by Cp106_1936.
- prephenate + NAD(+) ⇌ NADH(2-) + CO(2) + 3-(4-hydroxyphenyl)pyruvate in the intracellular. Prephenate:NAD+ oxidoreductase(decarboxylating) (EC 1.3.1.12, 1.3.1.43, 1.3.1.52), encoded by Cp106_0133.
- 2-oxoglutarate + L-tyrosine zwitterion ⇌ 3-(4-hydroxyphenyl)pyruvate + L-glutamate in the intracellular. L-tyrosine:2-oxoglutarate aminotransferase (EC 2.6.1.1, 2.6.1.5, 2.6.1.57, 2.6.1.9), encoded by Cp106_1340 or Cp106_1454.
- CO(2) + 3-(4-hydroxyphenyl)pyruvate + NADPH ⇌ NADP(+) + prephenate in the intracellular. Prephenate:NADP+ oxidoreductase(decarboxylating) (EC 1.3.1.13, 1.3.1.43), encoded by Cp106_0133.
- H(+) + NADPH + 3-Dehydroshikimate ⇌ NADP(+) + shikimate in the intracellular. Shikimate:NADP+ 3-oxidoreductase (EC 1.1.1.25, 1.1.1.282), encoded by Cp106_0785 or Cp106_1126.
- H(+) + 3-phosphoshikimate + ADP ⇌ ATP + shikimate in the intracellular. ATP:shikimate 3-phosphotransferase (EC 2.7.1.71), encoded by Cp106_1123.
- 3-Dehydroshikimate + pyrroloquinoline quinol(3-) ⇌ pyrroloquinoline quinone + shikimate in the intracellular. Shikimate:pyrroloquinoline-quinone 3-oxidoreductase (EC 1.1.5.8, 1.1.99.25), encoded by Cp106_0785 or Cp106_1126.
- H(+) + NADH(2-) + 3-Dehydroshikimate ⇌ shikimate + NAD(+) in the intracellular. shikimate:NAD+ 3-oxidoreductase (EC 1.1.1.-, 1.1.1.25, 1.1.1.282), encoded by Cp106_0785 or Cp106_1126.
- H2O + NAD(+) + L-phenylalanine ⇌ H(+) + NADH(2-) + NH4(+) + keto-phenylpyruvate in the intracellular. L-phenylalanine:NAD+ oxidoreductase (deaminating) (EC 1.4.1.20, 1.4.1.9), encoded by Cp106_1340 or Cp106_1454.
- H(+) + anthranilate + H2O + pyruvate ⇌ NH4(+) + chorismate(2-) in the intracellular. chorismate pyruvate-lyase (amino-accepting; anthranilate-forming) (EC 4.1.3.27), encoded by Cp106_2039 or Cp106_2040.
- chorismate(2-) + phosphate ⇌ 5-O-(1-carboxylatovinyl)-3-phosphonatoshikimate in the intracellular. 5-O-(1-Carboxyvinyl)-3-phosphoshikimate phosphate-lyase (chorismate-forming) (EC 4.2.3.5), encoded by Cp106_1124.
- 3-phosphoshikimate + phosphoenolpyruvate ⇌ 5-O-(1-carboxylatovinyl)-3-phosphonatoshikimate + phosphate in the intracellular. Phosphoenolpyruvate:3-phosphoshikimate 5-O-(1-carboxyvinyl)-transferase (EC 2.5.1.19), encoded by Cp106_0517.
- H(+) + anthranilate + pyruvate + L-glutamate ⇌ chorismate(2-) + L-glutamine zwitterion in the intracellular. Chorismate pyruvate-lyase (amino-accepting) (EC 4.1.3.27), encoded by Cp106_2039 or Cp106_2040.
- chorismate(2-) ⇌ prephenate in the intracellular. Chorismate pyruvatemutase (EC 5.4.99.5), encoded by Cp106_0625.
- H2O + dioxygen + L-phenylalanine ⇌ NH4(+) + keto-phenylpyruvate + hydrogen peroxide in the intracellular. L-Phenylalanine:oxygen oxidoreductase (deaminating) (EC 1.4.3.2), encoded by Cp106_1340 or Cp106_1454.
- H(+) + H2O + dioxygen + L-tyrosine zwitterion ⇌ H(+) + NH4(+) + 3-(4-hydroxyphenyl)pyruvate + hydrogen peroxide in the intracellular. L-Tyrosine:oxygen oxidoreductase (deaminating) (EC 1.4.3.2), encoded by Cp106_1340 or Cp106_1454.
- pyruvate + L-tyrosine zwitterion ⇌ 3-(4-hydroxyphenyl)pyruvate + L-alanine zwitterion in the intracellular. L-tyrosine:pyruvate aminotransferase (EC 2.6.1.58), encoded by Cp106_1340 or Cp106_1454.
- pyruvate + L-phenylalanine ⇌ keto-phenylpyruvate + L-alanine zwitterion in the intracellular. L-phenylalanine:pyruvate aminotransferase (EC 2.6.1.58), encoded by Cp106_1340 or Cp106_1454.
- 2-oxoglutarate + L-phenylalanine ⇌ keto-phenylpyruvate + L-glutamate in the intracellular. L-Phenylalanine:2-oxoglutarate aminotransferase (EC 2.6.1.1, 2.6.1.24, 2.6.1.42, 2.6.1.5, 2.6.1.57, 2.6.1.58, 2.6.1.60, 2.6.1.7, 2.6.1.9), encoded by Cp106_1340 or Cp106_1454.
- H2O + L-tryptophan zwitterion ⇌ indole + L-serine in the intracellular. L-serine hydro-lyase (adding indole; L-tryptophan-forming) (EC 4.2.1.122, 4.2.1.20), encoded by Cp106_2043 or Cp106_2044.
- H2O + D-erythrose 4-phosphate(2-) + phosphoenolpyruvate ⇌ 7-phospho-2-dehydro-3-deoxy-D-arabino-heptonate + phosphate in the intracellular. Phosphoenolpyruvate:D-erythrose-4-phosphate C-(1-carboxyvinyl)transferase (phosphate hydrolysing, 2-carboxy-2-oxoethyl-forming) (EC 2.5.1.54, 4.1.2.15), encoded by Cp106_1394.
- (-)-3-dehydroquinate + phosphate ⇌ 7-phospho-2-dehydro-3-deoxy-D-arabino-heptonate in the intracellular. 2-Dehydro-3-deoxy-D-arabino-heptonate 7-phosphate phosphate-lyase (cyclyzing) (EC 4.2.3.4, 4.6.1.3), encoded by Cp106_1122.
- anthranilate + 5-phosphoribosyl diphosphate ⇌ diphosphate(3-) + N-(5-phosphonato-beta-D-ribosyl)anthranilate in the intracellular. N-(5-Phospho-D-ribosyl)anthranilate:pyrophosphate phosphoribosyl-transferase (EC 2.4.2.18), encoded by Cp106_2041.
- N-(5-phosphonato-beta-D-ribosyl)anthranilate ⇌ 1-(2-carboxylatophenylamino)-1-deoxy-D-ribulose 5-phosphate(3-) in the intracellular. N-(5-Phospho-beta-D-ribosyl)anthranilate ketol-isomerase (EC 5.3.1.24), encoded by Cp106_1335 or Cp106_2042.
- H2O + 3-Dehydroshikimate ⇌ (-)-3-dehydroquinate in the intracellular. 3-Dehydroquinate hydro-lyase (EC 4.2.1.10), encoded by Cp106_1121.